Lactobacillus delbrueckii subsp. lactis DSM 20072 strain DSM 20072 (Tjmoutinho/Lactobacillus): Anthocyanin biosynthesis
Organism: Lactobacillus delbrueckii subsp. lactis DSM 20072
6 reactions and 1 gene.
The model file names no subsystems; reactions are grouped by the subsystem or pathway that their identifiers have in BiGG, VMH, KEGG or MetaCyc, so a group may be only a fragment of its pathway.

1. hydroxycinnamoyl-CoA:anthocyanidin 3,5-diglucoside 5-O-glucoside-6'''-O-hydroxycinnamoyltransferase (rxn07670_c), EC 2.3.1.153
   4-Coumaroyl-CoA + Pelargonin ⇌ CoA + Pelargonidin 3-O-beta-D-glucoside 5-O-(6-coumaroyl-beta-D-glucoside)  (cytosol)
   Genes: 888027_._7_._peg_._1557

2. hydroxycinnamoyl-CoA:anthocyanidin 3,5-diglucoside 5-O-glucoside-6'''-O-hydroxycinnamoyltransferase (rxn07721_c), EC 2.3.1.153
   Caffeoyl-CoA + Cyanin ⇌ CoA + Cyanidin 3-glucoside 5-caffeoylglucoside  (cytosol)
   Genes: 888027_._7_._peg_._1557

3. hydroxycinnamoyl-CoA:anthocyanidin 3,5-diglucoside 5-O-glucoside-6'''-O-hydroxycinnamoyltransferase (rxn07734_c), EC 2.3.1.153
   Caffeoyl-CoA + Delphin ⇌ CoA + Delphinidin 3-glucoside 5-caffoyl-glucoside  (cytosol)
   Genes: 888027_._7_._peg_._1557

4. hydroxycinnamoyl-CoA:anthocyanidin 3,5-diglucoside 5-O-glucoside-6'''-O-hydroxycinnamoyltransferase (rxn07673_c), EC 2.3.1.153
   4-Coumaroyl-CoA + Delphin ⇌ CoA + Delphinidin 3-O-beta-D-glucoside 5-O-(6-coumaroyl-beta-D-glucoside)  (cytosol)
   Genes: 888027_._7_._peg_._1557

5. hydroxycinnamoyl-CoA:anthocyanidin 3,5-diglucoside 5-O-glucoside-6'''-O-hydroxycinnamoyltransferase (rxn07720_c), EC 2.3.1.153
   Caffeoyl-CoA + Pelargonin ⇌ CoA + Pelargonidin 3-glucoside 5-caffeoylglucoside  (cytosol)
   Genes: 888027_._7_._peg_._1557

6. hydroxycinnamoyl-CoA:anthocyanidin 3,5-diglucoside 5-O-glucoside-6'''-O-hydroxycinnamoyltransferase (rxn07672_c), EC 2.3.1.153
   4-Coumaroyl-CoA + Cyanin ⇌ CoA + Cyanidin 3-O-beta-D-glucoside 5-O-(6-coumaroyl-beta-D-glucoside)  (cytosol)
   Genes: 888027_._7_._peg_._1557